AGORA 1.03 Streptococcus equi subsp. equi 4047, a genome-scale metabolic model of Streptococcus equi subsp. equi 4047: subsystems with one or two reactions

Benzoate degradation
- 2-Hydroxymuconate <-> 4-Oxalocrotonate in the cytosol. 4-oxalocrotonate tautomerase, encoded by g.26915.CDS.1168.

Tryptophan metabolism
- 2 Acetyl-CoA <-> Acetoacetyl-CoA + CoA in the cytosol. Acetyl Coenzyme A C-Acetyltransferase (EC 2.3.1.9), encoded by ((g.26915.CDS.1191 or g.26915.CDS.1577)) or ((g.26915.CDS.1191 or g.26915.CDS.1577)).

Ascorbate and aldarate metabolism
- L-ascorbate-6-phosphate + H2O -> 3-keto-L-gulonate-6-phosphate + H+ in the cytosol. L-ascorbate 6-phosphate lactonase (EC 3.1.1, 3.1.1.-), encoded by g.26915.CDS.766.

Biotin metabolism
- Holocarboxylase (biotin covalent bound to Lys residue of apoC) + ATP + Bicarbonate -> ADP + Carboxybiotin-carboxyl-carrier protein + H+ + phosphate in the cytosol. biotin-carboxyl-carrier-protein:carbon-dioxide ligase (ADP-forming), encoded by (g.26915.CDS.436) and (g.26915.CDS.213) and (g.26915.CDS.70).

Heme synthesis
- Coproporphyrinogen III + 2 H+ + O2 -> 2 CO2 + 2 H2O + Protoporphyrinogen IX in the cytosol. Coproporphyrinogen Oxidase (O2 Required) (EC 1.3.3.3), encoded by g.26915.CDS.1404.

Nucleotide sugar metabolism
- dTTP + D-Glucose 1-phosphate + H+ -> dTDP-glucose(2-) + Diphosphate in the cytosol. Glucose-1-Phosphate Thymidylyltransferase (EC 2.7.7.24), encoded by g.26915.CDS.1620.
- dTDP-glucose(2-) -> dTDP-4-dehydro-6-deoxy-alpha-D-glucose(2-) + H2O in the cytosol. DTDPglucose 4, 6-Dehydratase (EC 4.2.1.46), encoded by g.26915.CDS.1287.

Urea cycle
- L-Glutamate 5-semialdehyde -> 1-Pyrroline-5-carboxylate + H2O + H+ in the cytosol. L-Glutamate 5-Semialdehyde Dehydratase (Spontaneous), encoded by unknown gene.
- Carbamoyl phosphate + Ornithine <-> L-citrulline + H+ + phosphate in the cytosol. ornithine carbamoyltransferase (EC 2.1.3.3), encoded by g.26915.CDS.688.

tRNA Charging
- ATP + L-glutamate(1-) + tRNA (Glu) -> AMP + L-Glutamyl-tRNA(Glu) + Diphosphate in the cytosol. Glutamyl-tRNA synthetase (EC 6.1.1, 6.1.1.17, 6.1.1.24), encoded by g.26915.CDS.627.

Unassigned
- H+ + Oxaloacetate -> CO2 + pyruvate in the cytosol. Oxaloacetate Decarboxylase (EC 1.1.1.38, 1.1.1.40, 4.1.1.3), encoded by ((g.26915.CDS.1619)) or ((g.26915.CDS.1439)) or ((g.26915.CDS.1291)).

Glyoxylate and dicarboxylate metabolism
- 2-phosphonatoglycolate(3-) + H2O -> glycolate + phosphate in the cytosol. Phosphoglycolate Phosphatase (EC 3.1.3.18), encoded by g.26915.CDS.2160.

Oxidative phosphorylation
- H2O + Diphosphate -> H+ + 2 phosphate in the cytosol. Inorganic Diphosphatase (EC 3.6.1.1), encoded by g.26915.CDS.1216.

Plant polysaccharide degradation
- H2O + Raffinose -> D-Fructose + Melibiose in the cytosol. raffinose hydrolyzing enzyme (EC 3.2.1.26), encoded by g.26915.CDS.468.

Lipoate metabolism
- ATP + Lipoate <-> lipoyl-AMP(1-) + Diphosphate in the cytosol. RE1944 (EC 2.7.7.63, 6.3.1.20), encoded by g.26915.CDS.1337.

ROS detoxification
- 2 H+ + 2 superoxide -> Hydrogen peroxide + O2 in the cytosol. Superoxide Dismutase (EC 1.15.1.1), encoded by g.26915.CDS.849.
- Hydrogen peroxide + Reduced thioredoxin -> 2 H2O + Oxidized thioredoxin in the cytosol. hydrogen peroxide reductase (thioredoxin) (EC 1.11.1.15, 1.11.1.16), encoded by g.26915.CDS.35.

Lipopolysaccharide biosynthesis
- dTDP-4-dehydro-6-deoxy-L-mannose(2-) + H+ + NADPH <-> dTDP-L-rhamnose + NADP+ in the cytosol. dTDP-4-dehydrorhamnose reductase, reversible, encoded by g.26915.CDS.249.

Thiamine metabolism
- ATP + L-cysteine + 1-deoxy-D-xylulose 5-phosphate + L-tyrosine -> 4-Hydroxy-benzyl alcohol + 4-Methyl-5-(2-phosphoethyl)-thiazole + L-alanine + AMP + CO2 + H2O + H+ + Diphosphate in the cytosol. thiazole phosphate synthesis, encoded by (g.26915.CDS.930) and (g.26915.CDS.1420).
- ATP + Thiamin -> AMP + H+ + Thiamine diphosphate in the cytosol. Thiamin Pyrophosphokinase (Ec 2.7.6.2), encoded by g.26915.CDS.652.

Others
- H2O + Peptide-L-methionine + Oxidized thioredoxin <-> Peptide-L-methionine (R)-S-oxide + Reduced thioredoxin in the cytosol. Peptide-methionine thioredoxin-disulfide S-oxidoreductase, encoded by g.26915.CDS.1491 or g.26915.CDS.324.

Sulfur metabolism
- H+ + NADPH + Oxidized thioredoxin <-> NADP+ + Reduced thioredoxin in the cytosol. Thioredoxin reductase (EC 1.8.1.9), encoded by g.26915.CDS.1026 or g.26915.CDS.1438.